filtered-Reactions.tbl (DriesClose/Validation-PaRMMoSaHN), a genome-scale metabolic model of an organism or community that the file does not name: subsystems with one or two reactions (part 1 of 4)

alkylnitronates degradation
- O2 + 2 2-Nitropropane -> 2 H+ + 2 Nitrite + 2 Acetone in the cytosol. 2-Nitropropane:oxygen 2-oxidoreductase (EC 1.13.12.16, 1.13.11.32), encoded by HFBJIN_02665 or HFBJIN_05815.

dipyrromethane cofactor biosynthesis
- H2O + 4 Porphobilinogen -> 4 NH3 + Hydroxymethylbilane in the cytosol. porphobilinogen:(4-[2-carboxyethyl]-3-[carboxymethyl]pyrrol-2-yl)methyltransferase (hydrolysing) (EC 2.5.1.61, 4.3.1.8), encoded by HFBJIN_07180.

NA-F0F1ATPSYN
- H2O + ATP -> Phosphate + H+ + ADP in the cytosol. ATP phosphohydrolase (protein-secreting) (EC 7.1.2.2, 3.6.3.14), encoded by (HFBJIN_02365 and HFBJIN_02375) or HFBJIN_05020 or HFBJIN_05650 or HFBJIN_06370 or HFBJIN_10890 or HFBJIN_10895 or HFBJIN_11155 or HFBJIN_11160 or HFBJIN_14145 or HFBJIN_14435 or HFBJIN_14440 or HFBJIN_17140.
- Phosphate [cytosol] + H+ [cytosol] + ADP [cytosol] + 4 Na+ [extracellular space] -> H2O [cytosol] + ATP [cytosol] + 4 Na+ [cytosol]. Na+ F1FO ATP synthase (EC 7.2.2.1, 3.6.3.15), encoded by HFBJIN_02365 and HFBJIN_02375.

oleandomycin activation/inactivation
- H2O + ATP -> Phosphate + H+ + ADP in the cytosol. ATP phosphohydrolase (protein-secreting) (EC 7.1.2.2, 3.6.3.14), encoded by (HFBJIN_02365 and HFBJIN_02375) or HFBJIN_05020 or HFBJIN_05650 or HFBJIN_06370 or HFBJIN_10890 or HFBJIN_10895 or HFBJIN_11155 or HFBJIN_11160 or HFBJIN_14145 or HFBJIN_14435 or HFBJIN_14440 or HFBJIN_17140.
- H2O [cytosol] + ATP [cytosol] + Puromycin [cytosol] -> Phosphate [cytosol] + H+ [cytosol] + ADP [cytosol] + Puromycin [extracellular space]. xenobiotic-transporting ATPase (EC 7.6.2.2, 3.6.3.44), encoded by HFBJIN_05650 or HFBJIN_10890 or HFBJIN_10895 or HFBJIN_11155 or HFBJIN_11160 or HFBJIN_14435 or HFBJIN_14440 or HFBJIN_17140.

arsenate detoxification I
- H2O + ATP -> Phosphate + H+ + ADP in the cytosol. ATP phosphohydrolase (protein-secreting) (EC 7.1.2.2, 3.6.3.14), encoded by (HFBJIN_02365 and HFBJIN_02375) or HFBJIN_05020 or HFBJIN_05650 or HFBJIN_06370 or HFBJIN_10890 or HFBJIN_10895 or HFBJIN_11155 or HFBJIN_11160 or HFBJIN_14145 or HFBJIN_14435 or HFBJIN_14440 or HFBJIN_17140.
- H2O [cytosol] + ATP [cytosol] + Phosphate [extracellular space] -> 2 Phosphate [cytosol] + H+ [cytosol] + ADP [cytosol]. phosphate-transporting ATPase (EC 3.6.3.27, 3.A.1.7.-, 7.3.2.1), encoded by HFBJIN_03250 or HFBJIN_05020 or HFBJIN_06370 or HFBJIN_12465 or HFBJIN_25290.

PI-ABC-TRANS
- H2O + ATP -> Phosphate + H+ + ADP in the cytosol. ATP phosphohydrolase (protein-secreting) (EC 7.1.2.2, 3.6.3.14), encoded by (HFBJIN_02365 and HFBJIN_02375) or HFBJIN_05020 or HFBJIN_05650 or HFBJIN_06370 or HFBJIN_10890 or HFBJIN_10895 or HFBJIN_11155 or HFBJIN_11160 or HFBJIN_14145 or HFBJIN_14435 or HFBJIN_14440 or HFBJIN_17140.
- H2O [cytosol] + ATP [cytosol] + Phosphate [extracellular space] -> 2 Phosphate [cytosol] + H+ [cytosol] + ADP [cytosol]. phosphate-transporting ATPase (EC 3.6.3.27, 3.A.1.7.-, 7.3.2.1), encoded by HFBJIN_03250 or HFBJIN_05020 or HFBJIN_06370 or HFBJIN_12465 or HFBJIN_25290.

L-glutamate biosynthesis IV
- NAD + 2 L-Glutamate <-> H+ + NADH + 2-Oxoglutarate + L-Glutamine in the cytosol. L-glutamate:NAD+ oxidoreductase (transaminating) (EC 1.4.1.14), encoded by (HFBJIN_03580 or HFBJIN_07940 or HFBJIN_09455 or HFBJIN_11375 or HFBJIN_19340 or HFBJIN_21380) and HFBJIN_21385.

ascorbate recycling (cytosolic)
- 3 H+ + NADH + 2 Ascorbate radical -> NAD + 2 L-Ascorbate in the cytosol. NADH:monodehydroascorbate oxidoreductase (EC 1.6.5.4), encoded by HFBJIN_15520.

L-glutamine degradation II
- H+ + 2-Oxoglutarate + L-Glutamine + NADPH -> 2 L-Glutamate + NADP in the cytosol. L-Glutamate:NADP+ oxidoreductase (transaminating) (EC 1.4.1.13, 2.6.1.53), encoded by (HFBJIN_03580 or HFBJIN_07940 or HFBJIN_09455 or HFBJIN_11375 or HFBJIN_21380) and HFBJIN_21385.

coenzyme A biosynthesis II (eukaryotic)
- ATP + Dephospho-CoA -> H+ + ADP + CoA in the cytosol. ATP:dephospho-CoA 3'-phosphotransferase (EC 2.7.1.24), encoded by HFBJIN_04470.
- H+ + (R)-4'-Phosphopantothenoyl-L-cysteine -> CO2 + Phosphopantetheine in the cytosol. N-[(R)-4'-Phosphopantothenoyl]-L-cysteine carboxy-lyase (EC 4.1.1.36), encoded by HFBJIN_06445.

cyanate degradation
- H+ + H2CO3 <-> H2O + CO2 in the cytosol. carbonate hydro-lyase (carbon-dioxide-forming) (EC 4.2.1.1), encoded by HFBJIN_15515 and HFBJIN_15540 and HFBJIN_15545.

CO2 fixation into oxaloacetate (anaplerotic)
- H+ + H2CO3 <-> H2O + CO2 in the cytosol. carbonate hydro-lyase (carbon-dioxide-forming) (EC 4.2.1.1), encoded by HFBJIN_15515 and HFBJIN_15540 and HFBJIN_15545.

polyphosphate metabolism
- PPi + ATP <-> ADP + Triphosphate in the cytosol. polyphosphate kinase (EC 2.7.4.1), encoded by HFBJIN_12595.
- Phosphate + ATP -> PPi + ADP in the cytosol. polyphosphate kinase (EC 2.7.4.1), encoded by HFBJIN_12595.

guadinomine B biosynthesis
- H2O + CO2 + NH3 + 2 ATP -> Phosphate + 3 H+ + 2 ADP + Carbamoylphosphate in the cytosol. Carbon-dioxide:ammonia ligase (ADP-forming,carbamate-phosphorylating) (EC 6.3.4.16, 2.7.2.5), encoded by HFBJIN_00195.

flavin biosynthesis IV (mammalian)
- Riboflavin + ATP -> H+ + ADP + FMN in the cytosol. ATP:riboflavin 5'-phosphotransferase (EC 2.7.1.26), encoded by HFBJIN_06775.
- ATP + FMN <-> PPi + FAD in the cytosol. ATP:FMN adenylyltransferase (EC 2.7.7.2), encoded by HFBJIN_06775.

ethylene biosynthesis I (plants)
- H2O + ATP + L-Methionine -> PPi + Phosphate + H+ + S-Adenosyl-L-methionine in the cytosol. ATP:L-methionine S-adenosyltransferase (EC 2.5.1.6, 2.4.2.13), encoded by HFBJIN_02460.
- H2O + ATP + Selenomethionine -> PPi + Phosphate + H+ + Se-Adenosylselenomethionine in the cytosol. ATP:L-selenomethione S-adenosyltransferase (EC 2.5.1.6, 2.4.2.13), encoded by HFBJIN_02460.

L-methionine degradation I (to L-homocysteine)
- H2O + ATP + L-Methionine -> PPi + Phosphate + H+ + S-Adenosyl-L-methionine in the cytosol. ATP:L-methionine S-adenosyltransferase (EC 2.5.1.6, 2.4.2.13), encoded by HFBJIN_02460.
- H2O + ATP + Selenomethionine -> PPi + Phosphate + H+ + Se-Adenosylselenomethionine in the cytosol. ATP:L-selenomethione S-adenosyltransferase (EC 2.5.1.6, 2.4.2.13), encoded by HFBJIN_02460.

S-adenosyl-L-methionine cycle II
- H2O + ATP + L-Methionine -> PPi + Phosphate + H+ + S-Adenosyl-L-methionine in the cytosol. ATP:L-methionine S-adenosyltransferase (EC 2.5.1.6, 2.4.2.13), encoded by HFBJIN_02460.
- H2O + ATP + Selenomethionine -> PPi + Phosphate + H+ + Se-Adenosylselenomethionine in the cytosol. ATP:L-selenomethione S-adenosyltransferase (EC 2.5.1.6, 2.4.2.13), encoded by HFBJIN_02460.

2'-deoxymugineic acid phytosiderophore biosynthesis
- H2O + ATP + L-Methionine -> PPi + Phosphate + H+ + S-Adenosyl-L-methionine in the cytosol. ATP:L-methionine S-adenosyltransferase (EC 2.5.1.6, 2.4.2.13), encoded by HFBJIN_02460.
- H2O + ATP + Selenomethionine -> PPi + Phosphate + H+ + Se-Adenosylselenomethionine in the cytosol. ATP:L-selenomethione S-adenosyltransferase (EC 2.5.1.6, 2.4.2.13), encoded by HFBJIN_02460.

S-adenosyl-L-methionine salvage I
- H2O + ATP + L-Methionine -> PPi + Phosphate + H+ + S-Adenosyl-L-methionine in the cytosol. ATP:L-methionine S-adenosyltransferase (EC 2.5.1.6, 2.4.2.13), encoded by HFBJIN_02460.
- H2O + ATP + Selenomethionine -> PPi + Phosphate + H+ + Se-Adenosylselenomethionine in the cytosol. ATP:L-selenomethione S-adenosyltransferase (EC 2.5.1.6, 2.4.2.13), encoded by HFBJIN_02460.

S-adenosyl-L-methionine biosynthesis
- H2O + ATP + L-Methionine -> PPi + Phosphate + H+ + S-Adenosyl-L-methionine in the cytosol. ATP:L-methionine S-adenosyltransferase (EC 2.5.1.6, 2.4.2.13), encoded by HFBJIN_02460.
- H2O + ATP + Selenomethionine -> PPi + Phosphate + H+ + Se-Adenosylselenomethionine in the cytosol. ATP:L-selenomethione S-adenosyltransferase (EC 2.5.1.6, 2.4.2.13), encoded by HFBJIN_02460.

PWY-6151-GS
- H2O + ATP + L-Methionine -> PPi + Phosphate + H+ + S-Adenosyl-L-methionine in the cytosol. ATP:L-methionine S-adenosyltransferase (EC 2.5.1.6, 2.4.2.13), encoded by HFBJIN_02460.
- H2O + ATP + Selenomethionine -> PPi + Phosphate + H+ + Se-Adenosylselenomethionine in the cytosol. ATP:L-selenomethione S-adenosyltransferase (EC 2.5.1.6, 2.4.2.13), encoded by HFBJIN_02460.

spermine biosynthesis
- H+ + S-Adenosyl-L-methionine -> CO2 + S-Adenosylmethioninamine in the cytosol. S-adenosyl-L-methionine carboxy-lyase [(5-deoxy-5-adenosyl)(3-aminopropyl)methylsulfonium-forming] (EC 4.1.1.50), encoded by HFBJIN_22510.
- S-Adenosylmethioninamine + Spermidine <-> H+ + 5-Methylthioadenosine + Spermine in the cytosol. S-adenosylmethioninamine:spermidine 3-aminopropyltransferase (EC 2.5.1.16), encoded by HFBJIN_22500.

aminopropylcadaverine biosynthesis
- H+ + S-Adenosyl-L-methionine -> CO2 + S-Adenosylmethioninamine in the cytosol. S-adenosyl-L-methionine carboxy-lyase [(5-deoxy-5-adenosyl)(3-aminopropyl)methylsulfonium-forming] (EC 4.1.1.50), encoded by HFBJIN_22510.

spermidine biosynthesis III
- H+ + S-Adenosyl-L-methionine -> CO2 + S-Adenosylmethioninamine in the cytosol. S-adenosyl-L-methionine carboxy-lyase [(5-deoxy-5-adenosyl)(3-aminopropyl)methylsulfonium-forming] (EC 4.1.1.50), encoded by HFBJIN_22510.

PWY-5386-1
- 2 Cytochrome c3+ + D-Lactate -> 2 H+ + Pyruvate + 2 Cytochrome c2+ in the cytosol. (R)-Lactate:ferricytochrome-c 2-oxidoreductase (EC 1.1.2.4), encoded by HFBJIN_01675 or HFBJIN_14925.
- (R)-S-Lactoylglutathione <-> 2-Oxopropanal + GSH in the cytosol. (R)-S-Lactoylglutathione methylglyoxal-lyase (isomerizing) (EC 4.4.1.5), no gene assigned.

L-lactaldehyde degradation (aerobic)
- H2O + NAD + 2-Oxopropanal -> 2 H+ + Pyruvate + NADH in the cytosol. Pyruvaldehyde:NAD+ oxidoreductase (EC 1.2.1.22), encoded by HFBJIN_04055 or HFBJIN_11770 or HFBJIN_13430 or HFBJIN_25270.
- H2O + NAD + L-Lactaldehyde -> 2 H+ + NADH + L-Lactate in the cytosol. (S)-lactaldehyde:NAD+ oxidoreductase (EC 1.2.1.21), encoded by HFBJIN_04055 or HFBJIN_11770 or HFBJIN_13430 or HFBJIN_25270.

lactate biosynthesis (archaea)
- H2O + NAD + 2-Oxopropanal -> 2 H+ + Pyruvate + NADH in the cytosol. Pyruvaldehyde:NAD+ oxidoreductase (EC 1.2.1.22), encoded by HFBJIN_04055 or HFBJIN_11770 or HFBJIN_13430 or HFBJIN_25270.
- H2O + NAD + L-Lactaldehyde -> 2 H+ + NADH + L-Lactate in the cytosol. (S)-lactaldehyde:NAD+ oxidoreductase (EC 1.2.1.21), encoded by HFBJIN_04055 or HFBJIN_11770 or HFBJIN_13430 or HFBJIN_25270.

L-rhamnose degradation II
- H2O + NAD + 2-Oxopropanal -> 2 H+ + Pyruvate + NADH in the cytosol. Pyruvaldehyde:NAD+ oxidoreductase (EC 1.2.1.22), encoded by HFBJIN_04055 or HFBJIN_11770 or HFBJIN_13430 or HFBJIN_25270.
- H2O + NAD + L-Lactaldehyde -> 2 H+ + NADH + L-Lactate in the cytosol. (S)-lactaldehyde:NAD+ oxidoreductase (EC 1.2.1.21), encoded by HFBJIN_04055 or HFBJIN_11770 or HFBJIN_13430 or HFBJIN_25270.

hypoglycin biosynthesis
- L-Serine -> Pyruvate + NH3 in the cytosol. L-serine ammonia-lyase (EC 4.3.1.17, 4.2.1.13), encoded by HFBJIN_08455.
- L-Threonine -> NH3 + 2-Oxobutyrate in the cytosol. L-threonine ammonia-lyase (2-oxobutanoate-forming) (EC 4.3.1.19, 4.2.1.16), encoded by HFBJIN_08455.

L-threonine degradation V
- L-Serine -> Pyruvate + NH3 in the cytosol. L-serine ammonia-lyase (EC 4.3.1.17, 4.2.1.13), encoded by HFBJIN_08455.
- L-Threonine -> NH3 + 2-Oxobutyrate in the cytosol. L-threonine ammonia-lyase (2-oxobutanoate-forming) (EC 4.3.1.19, 4.2.1.16), encoded by HFBJIN_08455.

2-hydroxypenta-2,4-dienoate degradation
- NAD + CoA + Acetaldehyde <-> H+ + NADH + Acetyl-CoA in the cytosol. acetaldehyde:NAD+ oxidoreductase (CoA-acetylating) (EC 1.2.1.10), encoded by HFBJIN_19615.
- NAD + CoA + Butanal <-> H+ + NADH + Butyryl-CoA in the cytosol. butanal:NAD+ oxidoreductase (CoA-acylating) (EC 1.2.1.57), encoded by HFBJIN_01535 or HFBJIN_19615.

L-threonine degradation IV
- NAD + CoA + Acetaldehyde <-> H+ + NADH + Acetyl-CoA in the cytosol. acetaldehyde:NAD+ oxidoreductase (CoA-acetylating) (EC 1.2.1.10), encoded by HFBJIN_19615.
- NAD + CoA + Butanal <-> H+ + NADH + Butyryl-CoA in the cytosol. butanal:NAD+ oxidoreductase (CoA-acylating) (EC 1.2.1.57), encoded by HFBJIN_01535 or HFBJIN_19615.

triethylamine degradation
- NAD + CoA + Acetaldehyde <-> H+ + NADH + Acetyl-CoA in the cytosol. acetaldehyde:NAD+ oxidoreductase (CoA-acetylating) (EC 1.2.1.10), encoded by HFBJIN_19615.
- NAD + CoA + Butanal <-> H+ + NADH + Butyryl-CoA in the cytosol. butanal:NAD+ oxidoreductase (CoA-acylating) (EC 1.2.1.57), encoded by HFBJIN_01535 or HFBJIN_19615.

sulfoacetaldehyde degradation IV
- NAD + CoA + Acetaldehyde <-> H+ + NADH + Acetyl-CoA in the cytosol. acetaldehyde:NAD+ oxidoreductase (CoA-acetylating) (EC 1.2.1.10), encoded by HFBJIN_19615.
- NAD + CoA + Butanal <-> H+ + NADH + Butyryl-CoA in the cytosol. butanal:NAD+ oxidoreductase (CoA-acylating) (EC 1.2.1.57), encoded by HFBJIN_01535 or HFBJIN_19615.

polyhydroxybutanoate biosynthesis
- 2 Acetyl-CoA <-> CoA + Acetoacetyl-CoA in the cytosol. Acetyl-CoA:acetyl-CoA C-acetyltransferase (EC 2.3.1.16, 2.3.1.9), encoded by HFBJIN_02335 or HFBJIN_18645.
- Acetyl-CoA + Butyryl-CoA <-> CoA + 3-Oxohexanoyl-CoA in the cytosol. butanoyl-CoA:acetyl-CoA C-butanoyltransferase (EC 2.3.1.9, 2.3.1.16), encoded by HFBJIN_02335 or HFBJIN_18645.

mevalonate pathway II (archaea)
- 2 Acetyl-CoA <-> CoA + Acetoacetyl-CoA in the cytosol. Acetyl-CoA:acetyl-CoA C-acetyltransferase (EC 2.3.1.16, 2.3.1.9), encoded by HFBJIN_02335 or HFBJIN_18645.
- Acetyl-CoA + Butyryl-CoA <-> CoA + 3-Oxohexanoyl-CoA in the cytosol. butanoyl-CoA:acetyl-CoA C-butanoyltransferase (EC 2.3.1.9, 2.3.1.16), encoded by HFBJIN_02335 or HFBJIN_18645.

ketolysis
- 2 Acetyl-CoA <-> CoA + Acetoacetyl-CoA in the cytosol. Acetyl-CoA:acetyl-CoA C-acetyltransferase (EC 2.3.1.16, 2.3.1.9), encoded by HFBJIN_02335 or HFBJIN_18645.
- Acetyl-CoA + Butyryl-CoA <-> CoA + 3-Oxohexanoyl-CoA in the cytosol. butanoyl-CoA:acetyl-CoA C-butanoyltransferase (EC 2.3.1.9, 2.3.1.16), encoded by HFBJIN_02335 or HFBJIN_18645.

isoprene biosynthesis II (engineered)
- 2 Acetyl-CoA <-> CoA + Acetoacetyl-CoA in the cytosol. Acetyl-CoA:acetyl-CoA C-acetyltransferase (EC 2.3.1.16, 2.3.1.9), encoded by HFBJIN_02335 or HFBJIN_18645.
- Acetyl-CoA + Butyryl-CoA <-> CoA + 3-Oxohexanoyl-CoA in the cytosol. butanoyl-CoA:acetyl-CoA C-butanoyltransferase (EC 2.3.1.9, 2.3.1.16), encoded by HFBJIN_02335 or HFBJIN_18645.

mevalonate pathway III (archaea)
- 2 Acetyl-CoA <-> CoA + Acetoacetyl-CoA in the cytosol. Acetyl-CoA:acetyl-CoA C-acetyltransferase (EC 2.3.1.16, 2.3.1.9), encoded by HFBJIN_02335 or HFBJIN_18645.
- Acetyl-CoA + Butyryl-CoA <-> CoA + 3-Oxohexanoyl-CoA in the cytosol. butanoyl-CoA:acetyl-CoA C-butanoyltransferase (EC 2.3.1.9, 2.3.1.16), encoded by HFBJIN_02335 or HFBJIN_18645.

2-deoxy-D-ribose degradation II
- 2 Acetyl-CoA <-> CoA + Acetoacetyl-CoA in the cytosol. Acetyl-CoA:acetyl-CoA C-acetyltransferase (EC 2.3.1.16, 2.3.1.9), encoded by HFBJIN_02335 or HFBJIN_18645.
- Acetyl-CoA + Butyryl-CoA <-> CoA + 3-Oxohexanoyl-CoA in the cytosol. butanoyl-CoA:acetyl-CoA C-butanoyltransferase (EC 2.3.1.9, 2.3.1.16), encoded by HFBJIN_02335 or HFBJIN_18645.

mevalonate pathway IV (archaea)
- 2 Acetyl-CoA <-> CoA + Acetoacetyl-CoA in the cytosol. Acetyl-CoA:acetyl-CoA C-acetyltransferase (EC 2.3.1.16, 2.3.1.9), encoded by HFBJIN_02335 or HFBJIN_18645.
- Acetyl-CoA + Butyryl-CoA <-> CoA + 3-Oxohexanoyl-CoA in the cytosol. butanoyl-CoA:acetyl-CoA C-butanoyltransferase (EC 2.3.1.9, 2.3.1.16), encoded by HFBJIN_02335 or HFBJIN_18645.

mevalonate pathway I
- 2 Acetyl-CoA <-> CoA + Acetoacetyl-CoA in the cytosol. Acetyl-CoA:acetyl-CoA C-acetyltransferase (EC 2.3.1.16, 2.3.1.9), encoded by HFBJIN_02335 or HFBJIN_18645.
- Acetyl-CoA + Butyryl-CoA <-> CoA + 3-Oxohexanoyl-CoA in the cytosol. butanoyl-CoA:acetyl-CoA C-butanoyltransferase (EC 2.3.1.9, 2.3.1.16), encoded by HFBJIN_02335 or HFBJIN_18645.

L-glutamate biosynthesis III
- H2O + L-Glutamate + NADP <-> H+ + NH3 + 2-Oxoglutarate + NADPH in the cytosol. L-Glutamate:NADP+ oxidoreductase (deaminating) (EC 1.4.1.4), encoded by (HFBJIN_03580 or HFBJIN_07940 or HFBJIN_09455 or HFBJIN_11375 or HFBJIN_21380) and HFBJIN_21385.

5-oxo-L-proline metabolism
- 2 H2O + ATP + 5-Oxoproline -> Phosphate + H+ + ADP + L-Glutamate in the cytosol. 5-oxo-L-proline amidohydrolase (ATP-hydrolysing) (EC 3.5.2.9), encoded by HFBJIN_14260.

L-glutamine degradation I
- H2O + L-Glutamine -> NH3 + L-Glutamate in the cytosol. L-Glutamine amidohydrolase (EC 3.5.1.38, 3.5.1.2), encoded by HFBJIN_07355 and HFBJIN_26040.
- H2O + D-Glutamine -> NH3 + D-Glutamate in the cytosol. D-Glutamine amidohydrolase (EC 3.5.1.38, 3.5.1.2), encoded by HFBJIN_07355 and HFBJIN_26040.

L-glutamate biosynthesis I
- H2O + L-Glutamine -> NH3 + L-Glutamate in the cytosol. L-Glutamine amidohydrolase (EC 3.5.1.38, 3.5.1.2), encoded by HFBJIN_07355 and HFBJIN_26040.
- H2O + D-Glutamine -> NH3 + D-Glutamate in the cytosol. D-Glutamine amidohydrolase (EC 3.5.1.38, 3.5.1.2), encoded by HFBJIN_07355 and HFBJIN_26040.

glutaminyl-tRNAgln biosynthesis via transamidation
- H2O + L-Glutamine -> NH3 + L-Glutamate in the cytosol. L-Glutamine amidohydrolase (EC 3.5.1.38, 3.5.1.2), encoded by HFBJIN_07355 and HFBJIN_26040.
- H2O + D-Glutamine -> NH3 + D-Glutamate in the cytosol. D-Glutamine amidohydrolase (EC 3.5.1.38, 3.5.1.2), encoded by HFBJIN_07355 and HFBJIN_26040.

trans-4-hydroxy-L-proline degradation II
- H2O + NADP + 2,5-Dioxopentanoate <-> 2 H+ + 2-Oxoglutarate + NADPH in the cytosol. 2,5-dioxopentanoate:NADP+ 5-oxidoreductase (EC 1.2.1.26), encoded by HFBJIN_04055 or HFBJIN_10130 or HFBJIN_11770 or HFBJIN_13430 or HFBJIN_25270.

L-arabinose degradation III
- H2O + NADP + 2,5-Dioxopentanoate <-> 2 H+ + 2-Oxoglutarate + NADPH in the cytosol. 2,5-dioxopentanoate:NADP+ 5-oxidoreductase (EC 1.2.1.26), encoded by HFBJIN_04055 or HFBJIN_10130 or HFBJIN_11770 or HFBJIN_13430 or HFBJIN_25270.
- L-Arabinonate -> H2O + 2-Dehydro-3-deoxy-L-pentonate in the cytosol. L-Arabinonate hydro-lyase (EC 4.2.1.25), encoded by HFBJIN_08160 or HFBJIN_20810.

D-arabinose degradation III
- H2O + NADP + 2,5-Dioxopentanoate <-> 2 H+ + 2-Oxoglutarate + NADPH in the cytosol. 2,5-dioxopentanoate:NADP+ 5-oxidoreductase (EC 1.2.1.26), encoded by HFBJIN_04055 or HFBJIN_10130 or HFBJIN_11770 or HFBJIN_13430 or HFBJIN_25270.

D-galacturonate degradation II
- H2O + NADP + 2,5-Dioxopentanoate <-> 2 H+ + 2-Oxoglutarate + NADPH in the cytosol. 2,5-dioxopentanoate:NADP+ 5-oxidoreductase (EC 1.2.1.26), encoded by HFBJIN_04055 or HFBJIN_10130 or HFBJIN_11770 or HFBJIN_13430 or HFBJIN_25270.

D-galactarate degradation II
- H2O + NADP + 2,5-Dioxopentanoate <-> 2 H+ + 2-Oxoglutarate + NADPH in the cytosol. 2,5-dioxopentanoate:NADP+ 5-oxidoreductase (EC 1.2.1.26), encoded by HFBJIN_04055 or HFBJIN_10130 or HFBJIN_11770 or HFBJIN_13430 or HFBJIN_25270.
- D-Mucic acid -> H2O + 5-Dehydro-4-deoxy-D-glucarate in the cytosol. galactarate hydro-lyase (5-dehydro-4-deoxy-D-glucarate-forming) (EC 4.2.1.42), encoded by HFBJIN_09500.

D-glucarate degradation II
- H2O + NADP + 2,5-Dioxopentanoate <-> 2 H+ + 2-Oxoglutarate + NADPH in the cytosol. 2,5-dioxopentanoate:NADP+ 5-oxidoreductase (EC 1.2.1.26), encoded by HFBJIN_04055 or HFBJIN_10130 or HFBJIN_11770 or HFBJIN_13430 or HFBJIN_25270.

D-glucuronate degradation II
- H2O + NADP + 2,5-Dioxopentanoate <-> 2 H+ + 2-Oxoglutarate + NADPH in the cytosol. 2,5-dioxopentanoate:NADP+ 5-oxidoreductase (EC 1.2.1.26), encoded by HFBJIN_04055 or HFBJIN_10130 or HFBJIN_11770 or HFBJIN_13430 or HFBJIN_25270.

D-xylose degradation III
- H2O + NADP + 2,5-Dioxopentanoate <-> 2 H+ + 2-Oxoglutarate + NADPH in the cytosol. 2,5-dioxopentanoate:NADP+ 5-oxidoreductase (EC 1.2.1.26), encoded by HFBJIN_04055 or HFBJIN_10130 or HFBJIN_11770 or HFBJIN_13430 or HFBJIN_25270.
- D-Xylonate -> H2O + 2-Dehydro-3-deoxy-D-xylonate in the cytosol. D-Xylonate hydro-lyase (EC 4.2.1.82), encoded by HFBJIN_08160 or HFBJIN_20810.

L-lyxonate degradation
- H2O + NADP + 2,5-Dioxopentanoate <-> 2 H+ + 2-Oxoglutarate + NADPH in the cytosol. 2,5-dioxopentanoate:NADP+ 5-oxidoreductase (EC 1.2.1.26), encoded by HFBJIN_04055 or HFBJIN_10130 or HFBJIN_11770 or HFBJIN_13430 or HFBJIN_25270.

D-xylose degradation V
- H2O + NADP + 2,5-Dioxopentanoate <-> 2 H+ + 2-Oxoglutarate + NADPH in the cytosol. 2,5-dioxopentanoate:NADP+ 5-oxidoreductase (EC 1.2.1.26), encoded by HFBJIN_04055 or HFBJIN_10130 or HFBJIN_11770 or HFBJIN_13430 or HFBJIN_25270.
- D-Xylonate -> H2O + 2-Dehydro-3-deoxy-D-xylonate in the cytosol. D-Xylonate hydro-lyase (EC 4.2.1.82), encoded by HFBJIN_08160 or HFBJIN_20810.

L-lysine biosynthesis IV
- H+ + CoA + Homocitrate <-> H2O + 2-Oxoglutarate + Acetyl-CoA in the cytosol. acetyl-CoA:2-oxoglutarate C-acetyltransferase (thioester-hydrolysing, carboxymethyl forming) (EC 2.3.3.14, 4.1.3.21), encoded by HFBJIN_00390 or HFBJIN_10465.
- Homoisocitrate <-> H2O + cis-Homoaconitate in the cytosol. Homoisocitrate hydro-lyase (EC 4.2.1.36), encoded by HFBJIN_00395 or HFBJIN_01265.

coenzyme B biosynthesis
- H+ + CoA + Homocitrate <-> H2O + 2-Oxoglutarate + Acetyl-CoA in the cytosol. acetyl-CoA:2-oxoglutarate C-acetyltransferase (thioester-hydrolysing, carboxymethyl forming) (EC 2.3.3.14, 4.1.3.21), encoded by HFBJIN_00390 or HFBJIN_10465.
- Homoisocitrate <-> H2O + cis-Homoaconitate in the cytosol. Homoisocitrate hydro-lyase (EC 4.2.1.36), encoded by HFBJIN_00395 or HFBJIN_01265.

L-lysine biosynthesis V
- H+ + CoA + Homocitrate <-> H2O + 2-Oxoglutarate + Acetyl-CoA in the cytosol. acetyl-CoA:2-oxoglutarate C-acetyltransferase (thioester-hydrolysing, carboxymethyl forming) (EC 2.3.3.14, 4.1.3.21), encoded by HFBJIN_00390 or HFBJIN_10465.
- Homoisocitrate <-> H2O + cis-Homoaconitate in the cytosol. Homoisocitrate hydro-lyase (EC 4.2.1.36), encoded by HFBJIN_00395 or HFBJIN_01265.

FeMo cofactor biosynthesis
- H+ + CoA + Homocitrate <-> H2O + 2-Oxoglutarate + Acetyl-CoA in the cytosol. acetyl-CoA:2-oxoglutarate C-acetyltransferase (thioester-hydrolysing, carboxymethyl forming) (EC 2.3.3.14, 4.1.3.21), encoded by HFBJIN_00390 or HFBJIN_10465.

oxalate degradation IV
- 2 H+ + O2 + Oxalate -> 2 CO2 + H2O2 in the cytosol. oxalate:oxygen oxidoreductase (EC 1.2.3.4), encoded by HFBJIN_02375.

ethylene biosynthesis III (microbes)
- 2 H+ + 2 O2- -> H2O2 + O2 in the cytosol. Superoxide:superoxide oxidoreductase (EC 1.15.1.1), encoded by HFBJIN_08145 or HFBJIN_09585.

UDP-alpha-D-glucuronate biosynthesis (from UDP-glucose)
- H2O + 2 NAD + UDP-glucose <-> 3 H+ + 2 NADH + UDPglucuronate in the cytosol. UDP-glucose:NAD+ 6-oxidoreductase (EC 1.1.1.22), encoded by HFBJIN_24055.

teichuronic acid biosynthesis (B. subtilis 168)
- H2O + 2 NAD + UDP-glucose <-> 3 H+ + 2 NADH + UDPglucuronate in the cytosol. UDP-glucose:NAD+ 6-oxidoreductase (EC 1.1.1.22), encoded by HFBJIN_24055.

acetate and ATP formation from acetyl-CoA I
- ATP + Acetate <-> ADP + Acetylphosphate in the cytosol. ATP:acetate phosphotransferase (EC 2.7.2.1), encoded by HFBJIN_06555.

pyruvate fermentation to acetate II
- ATP + Acetate <-> ADP + Acetylphosphate in the cytosol. ATP:acetate phosphotransferase (EC 2.7.2.1), encoded by HFBJIN_06555.

glycine degradation (Stickland reaction)
- ATP + Acetate <-> ADP + Acetylphosphate in the cytosol. ATP:acetate phosphotransferase (EC 2.7.2.1), encoded by HFBJIN_06555.

dZTP biosynthesis
- H+ + ATP + GMP <-> ADP + GDP in the cytosol. ATP:GMP phosphotransferase (EC 2.7.4.8), encoded by HFBJIN_06435.
- H+ + ATP + dGMP <-> ADP + dGDP in the cytosol. ATP:(d)GMP phosphotransferase (EC 2.7.4.8), encoded by HFBJIN_06435.

glycine biosynthesis III
- Glyoxalate + L-Alanine -> Pyruvate + Glycine in the cytosol. L-Alanine:glyoxylate aminotransferase (EC 2.6.1.44), encoded by HFBJIN_04210.

L-alanine degradation I
- L-Alanine <-> D-Alanine in the cytosol. alanine racemase (EC 5.1.1.10, 5.1.1.1), encoded by HFBJIN_14255 or HFBJIN_20910.

ansatrienin biosynthesis
- L-Alanine <-> D-Alanine in the cytosol. alanine racemase (EC 5.1.1.10, 5.1.1.1), encoded by HFBJIN_14255 or HFBJIN_20910.

PWY-8072
- L-Alanine <-> D-Alanine in the cytosol. alanine racemase (EC 5.1.1.10, 5.1.1.1), encoded by HFBJIN_14255 or HFBJIN_20910.

UDP-2,3-diacetamido-2,3-dideoxy-alpha-D-mannuronate biosynthesis
- H2O + 2 NAD + UDP-N-acetylglucosamine <-> 3 H+ + 2 NADH + UDP-N-acetyl-D-glucosaminouronate in the cytosol. UDP-N-acetyl-D-glucosamine:NAD+ 6-oxidoreductase (EC 1.1.1.136), encoded by HFBJIN_23905 or HFBJIN_24815.

UDP-N-acetyl-alpha-D-galactosaminuronate biosynthesis
- H2O + 2 NAD + UDP-N-acetylglucosamine <-> 3 H+ + 2 NADH + UDP-N-acetyl-D-glucosaminouronate in the cytosol. UDP-N-acetyl-D-glucosamine:NAD+ 6-oxidoreductase (EC 1.1.1.136), encoded by HFBJIN_23905 or HFBJIN_24815.

6-hydroxymethyl-dihydropterin diphosphate biosynthesis III (Chlamydia)
- 3 H2O + GTP -> PPi + 3 H+ + Formate + 2,5-Diamino-6-(5'-phosphoribosylamino)-4-pyrimidineone in the cytosol. GTP 7,8-8,9-dihydrolase (diphosphate-forming) (EC 3.5.4.25), encoded by HFBJIN_06875.

L-asparagine degradation I
- H2O + L-Asparagine -> NH3 + L-Aspartate in the cytosol. L-Asparagine amidohydrolase (EC 3.5.1.1), encoded by HFBJIN_12470.

PWY-8402
- H2O + L-Asparagine -> NH3 + L-Aspartate in the cytosol. L-Asparagine amidohydrolase (EC 3.5.1.1), encoded by HFBJIN_12470.

PWY-8419
- L-Aspartate -> NH3 + Fumarate in the cytosol. L-Aspartate ammonia-lyase (EC 4.3.1.1), encoded by HFBJIN_12180 or HFBJIN_16740 or HFBJIN_16900.

dissimilatory sulfate reduction I (to hydrogen sufide))
- ATP + Sulfate <-> PPi + APS in the cytosol. ATP:sulfate adenylyltransferase (EC 2.7.7.4), encoded by HFBJIN_21290 and HFBJIN_21295.
- ATP + Selenate -> PPi + H+ + Adenylylselenate in the cytosol. ATP:selenate adenylyltransferase (EC 2.7.7.4), encoded by HFBJIN_21290 and HFBJIN_21295.

sulfite oxidation III
- ATP + Sulfate <-> PPi + APS in the cytosol. ATP:sulfate adenylyltransferase (EC 2.7.7.4), encoded by HFBJIN_21290 and HFBJIN_21295.
- ATP + Selenate -> PPi + H+ + Adenylylselenate in the cytosol. ATP:selenate adenylyltransferase (EC 2.7.7.4), encoded by HFBJIN_21290 and HFBJIN_21295.

sulfate activation for sulfonation
- ATP + Sulfate <-> PPi + APS in the cytosol. ATP:sulfate adenylyltransferase (EC 2.7.7.4), encoded by HFBJIN_21290 and HFBJIN_21295.
- ATP + Selenate -> PPi + H+ + Adenylylselenate in the cytosol. ATP:selenate adenylyltransferase (EC 2.7.7.4), encoded by HFBJIN_21290 and HFBJIN_21295.

selenate reduction
- ATP + Sulfate <-> PPi + APS in the cytosol. ATP:sulfate adenylyltransferase (EC 2.7.7.4), encoded by HFBJIN_21290 and HFBJIN_21295.
- ATP + Selenate -> PPi + H+ + Adenylylselenate in the cytosol. ATP:selenate adenylyltransferase (EC 2.7.7.4), encoded by HFBJIN_21290 and HFBJIN_21295.

roseoflavin biosynthesis
- Riboflavin + ATP -> H+ + ADP + FMN in the cytosol. ATP:riboflavin 5'-phosphotransferase (EC 2.7.1.26), encoded by HFBJIN_06775.

L-arginine degradation X (arginine monooxygenase pathway)
- O2 + L-Arginine -> H2O + CO2 + 4-Guanidinobutanamide in the cytosol. L-Arginine:oxygen 2-oxidoreductase (decarboxylating) (EC 1.13.12.1), encoded by HFBJIN_22500 or HFBJIN_22505.

UTP and CTP dephosphorylation II
- NH3 + ATP + UTP -> Phosphate + 2 H+ + ADP + CTP in the cytosol. UTP:ammonia ligase(ADP-forming) (EC 6.3.4.2), encoded by HFBJIN_02270.
- H2O + ATP + L-Glutamine + UTP -> Phosphate + 2 H+ + ADP + L-Glutamate + CTP in the cytosol. UTP:L-glutamine amido-ligase (ADP-forming) (EC 6.3.4.2), encoded by HFBJIN_02270.

L-serine biosynthesis II
- Pyruvate + L-Serine <-> L-Alanine + Hydroxypyruvate in the cytosol. L-Serine:pyruvate aminotransferase (EC 2.6.1.51), encoded by HFBJIN_04210.

formaldehyde oxidation IV (thiol-independent)
- H2O + NAD + Formaldehyde -> 2 H+ + NADH + Formate in the cytosol. Formaldehyde:NAD+ oxidoreductase (EC 1.2.1.46), encoded by HFBJIN_04055 or HFBJIN_11770 or HFBJIN_13430 or HFBJIN_25270.

L-arginine degradation VI (arginase 2 pathway)
- 2-Oxoglutarate + Ornithine <-> L-Glutamate + L-Glutamate5-semialdehyde in the cytosol. L-Ornithine:2-oxo-acid aminotransferase (EC 2.6.1.13), encoded by HFBJIN_25260.
- 2-Oxoglutarate + Ornithine -> H2O + H+ + L-Glutamate + 3,4-Dihydro-2H-Pyrrole-2-carboxylate in the cytosol. L-ornithine:2-oxoglutarate aminotransferase (EC 2.6.1.13), encoded by HFBJIN_25260.

L-proline biosynthesis III
- 2-Oxoglutarate + Ornithine <-> L-Glutamate + L-Glutamate5-semialdehyde in the cytosol. L-Ornithine:2-oxo-acid aminotransferase (EC 2.6.1.13), encoded by HFBJIN_25260.
- 2-Oxoglutarate + Ornithine -> H2O + H+ + L-Glutamate + 3,4-Dihydro-2H-Pyrrole-2-carboxylate in the cytosol. L-ornithine:2-oxoglutarate aminotransferase (EC 2.6.1.13), encoded by HFBJIN_25260.

(S)-reticuline biosynthesis I
- 2-Oxoglutarate + L-Tryptophan <-> L-Glutamate + Indolepyruvate in the cytosol. L-Tryptophan:2-oxoglutarate aminotransferase (EC 2.6.1.1, 2.6.1.57, 2.6.1.27), encoded by HFBJIN_21080 or HFBJIN_22180.
- 2-Oxoglutarate + 5-Hydroxy-L-tryptophan <-> L-Glutamate + 5-Hydroxyindolepyruvate in the cytosol. 5-Hydroxy-L-tryptophan:2-oxoglutarate aminotransferase (EC 2.6.1.1, 2.6.1.57, 2.6.1.27), encoded by HFBJIN_21080 or HFBJIN_22180.

rosmarinic acid biosynthesis I
- 2-Oxoglutarate + L-Tryptophan <-> L-Glutamate + Indolepyruvate in the cytosol. L-Tryptophan:2-oxoglutarate aminotransferase (EC 2.6.1.1, 2.6.1.57, 2.6.1.27), encoded by HFBJIN_21080 or HFBJIN_22180.
- 2-Oxoglutarate + 5-Hydroxy-L-tryptophan <-> L-Glutamate + 5-Hydroxyindolepyruvate in the cytosol. 5-Hydroxy-L-tryptophan:2-oxoglutarate aminotransferase (EC 2.6.1.1, 2.6.1.57, 2.6.1.27), encoded by HFBJIN_21080 or HFBJIN_22180.

L-tryptophan degradation VIII (to tryptophol)
- 2-Oxoglutarate + L-Tryptophan <-> L-Glutamate + Indolepyruvate in the cytosol. L-Tryptophan:2-oxoglutarate aminotransferase (EC 2.6.1.1, 2.6.1.57, 2.6.1.27), encoded by HFBJIN_21080 or HFBJIN_22180.
- 2-Oxoglutarate + 5-Hydroxy-L-tryptophan <-> L-Glutamate + 5-Hydroxyindolepyruvate in the cytosol. 5-Hydroxy-L-tryptophan:2-oxoglutarate aminotransferase (EC 2.6.1.1, 2.6.1.57, 2.6.1.27), encoded by HFBJIN_21080 or HFBJIN_22180.

L-tyrosine degradation II
- 2-Oxoglutarate + L-Tryptophan <-> L-Glutamate + Indolepyruvate in the cytosol. L-Tryptophan:2-oxoglutarate aminotransferase (EC 2.6.1.1, 2.6.1.57, 2.6.1.27), encoded by HFBJIN_21080 or HFBJIN_22180.
- 2-Oxoglutarate + 5-Hydroxy-L-tryptophan <-> L-Glutamate + 5-Hydroxyindolepyruvate in the cytosol. 5-Hydroxy-L-tryptophan:2-oxoglutarate aminotransferase (EC 2.6.1.1, 2.6.1.57, 2.6.1.27), encoded by HFBJIN_21080 or HFBJIN_22180.

indole-3-acetate biosynthesis II
- 2-Oxoglutarate + L-Tryptophan <-> L-Glutamate + Indolepyruvate in the cytosol. L-Tryptophan:2-oxoglutarate aminotransferase (EC 2.6.1.1, 2.6.1.57, 2.6.1.27), encoded by HFBJIN_21080 or HFBJIN_22180.
- 2-Oxoglutarate + 5-Hydroxy-L-tryptophan <-> L-Glutamate + 5-Hydroxyindolepyruvate in the cytosol. 5-Hydroxy-L-tryptophan:2-oxoglutarate aminotransferase (EC 2.6.1.1, 2.6.1.57, 2.6.1.27), encoded by HFBJIN_21080 or HFBJIN_22180.

4-hydroxyphenylpyruvate biosynthesis
- 2-Oxoglutarate + L-Tryptophan <-> L-Glutamate + Indolepyruvate in the cytosol. L-Tryptophan:2-oxoglutarate aminotransferase (EC 2.6.1.1, 2.6.1.57, 2.6.1.27), encoded by HFBJIN_21080 or HFBJIN_22180.
- 2-Oxoglutarate + 5-Hydroxy-L-tryptophan <-> L-Glutamate + 5-Hydroxyindolepyruvate in the cytosol. 5-Hydroxy-L-tryptophan:2-oxoglutarate aminotransferase (EC 2.6.1.1, 2.6.1.57, 2.6.1.27), encoded by HFBJIN_21080 or HFBJIN_22180.

atromentin biosynthesis
- 2-Oxoglutarate + L-Tryptophan <-> L-Glutamate + Indolepyruvate in the cytosol. L-Tryptophan:2-oxoglutarate aminotransferase (EC 2.6.1.1, 2.6.1.57, 2.6.1.27), encoded by HFBJIN_21080 or HFBJIN_22180.
- 2-Oxoglutarate + 5-Hydroxy-L-tryptophan <-> L-Glutamate + 5-Hydroxyindolepyruvate in the cytosol. 5-Hydroxy-L-tryptophan:2-oxoglutarate aminotransferase (EC 2.6.1.1, 2.6.1.57, 2.6.1.27), encoded by HFBJIN_21080 or HFBJIN_22180.